One subsystem of iEcan (maureencarey/paradigm), a genome-scale metabolic model of an organism or community that the file does not name: 5 reactions.
The model file names no subsystems; reactions are grouped by the subsystem or pathway that their identifiers have in BiGG, VMH, KEGG or MetaCyc, so a group may be only a fragment of its pathway.

- H+ [cytoplasm] + 5,6,7,8-Tetrahydrofolate [cytoplasm] => H+ [mitochondrion] + 5,6,7,8-Tetrahydrofolate [mitochondrion]. Tetrahydrofolate uptake carrier, mitochondria, no gene assigned.
- 5-Formyltetrahydrofolate [cytoplasm] + H+ [cytoplasm] => 5-Formyltetrahydrofolate [mitochondrion] + H+ [mitochondrion]. 5-Formyltetrahydrofolate uptake carrier, mitochondria, no gene assigned.
- Isocitrate [mitochondrion] + Oxaloacetate [cytoplasm] => Isocitrate [cytoplasm] + Oxaloacetate [mitochondrion]. Dicarboxylate/tricarboxylate carrier (oaa:icit), mitochondrial, no gene assigned.
- => DGDP + DGTP + H+ in the cytoplasm. Deoxynucleotide carrier (dgtp), mitochondrial, no gene assigned.
- 4-Aminobutanoate [cytoplasm] + L-Glutamate [mitochondrion] => 4-Aminobutanoate [mitochondrion] + L-Glutamate [cytoplasm]. Glutamate:gamma-aminobutyrate antiporter, mitochondrial irreversible, no gene assigned.

Subsystem: Transport, mitochondria